Nucleotide sugar metabolism in Escherichia coli ETEC H10407
Subsystem of AGORA2 Escherichia coli ETEC H10407, a genome-scale metabolic model of Escherichia coli ETEC H10407, version 2.01. It holds 6 reactions and 11 genes.

1. GTP:alpha-D-glucose-1-phosphate guanylyltransferase
   D-Glucose 1-phosphate + GTP + proton => GDP-glucose + Diphosphate  (cytosol)
   Genes: WP_000011603.1 or ETEC_RS05375

2. CDP-3,6-dideoxy-D-glucose 2-epimerase
   CDP-3,6-dideoxy-D-glucose <=> CDP-3,6-dideoxy-D-mannose  (cytosol)
   Genes: ETEC_RS22070 or WP_000866670.1

3. ADP:glucose-1-phosphate adenylyltransferase
   ADP + D-Glucose 1-phosphate + proton <=> ADP alpha-D-glucoside(2-) + hydrogenphosphate  (cytosol)
   Genes: WP_001090386.1

4. Glucose-1-Phosphate Thymidylyltransferase, EC 2.7.7.24
   dTTP + D-Glucose 1-phosphate + proton => dTDP-glucose(2-) + Diphosphate  (cytosol)
   Genes: ETEC_RS22085 or ETEC_RS02240

5. DTDPglucose 4, 6-Dehydratase, EC 4.2.1.46
   dTDP-glucose(2-) => dTDP-4-dehydro-6-deoxy-alpha-D-glucose(2-) + Water  (cytosol)
   Genes: WP_001226602.1 or ETEC_RS22080

6. ATP:D-ribose-5-phosphate 1-phosphotransferase
   ATP + alpha-D-Ribose 5-phosphate <=> ADP + proton + D-Ribose 1,5-bisphosphate  (cytosol)
   Genes: ETEC_RS07355 or WP_000068089.1